One subsystem of Generic genome-scale metabolic model of Homo sapiens (QuantitativeBiology/ai-hackathon-humangem), a genome-scale metabolic model of Homo sapiens: 24 reactions and 13 genes.

- 1827 ATP + 13 glycyl-tRNA(gly) + 1828 H2O + 63 L-alanyl-tRNA(ala) + 27 L-arginyl-tRNA(arg) + 17 L-asparaginyl-tRNA(asn) + 36 L-aspartyl-tRNA(asp) + 35 L-cysteinyl-tRNA(cys) + 20 L-glutaminyl-tRNA(gln) + 62 L-glutamyl-tRNA(glu) + 16 L-histidyl-tRNA(his) + 9 L-isoleucyl-tRNA(ile) + 64 L-leucyl-tRNA(leu) + 60 L-lysyl-tRNA(lys) + 7 L-methionyl-tRNA(met) + 35 L-phenylalanyl-tRNA(phe) + 24 L-prolyl-tRNA(pro) + 28 L-seryl-tRNA(ser) + 29 L-threonyl-tRNA(thr) + 2 L-tryptophanyl-tRNA(trp) + 19 L-tyrosyl-tRNA(tyr) + 43 L-valyl-tRNA(val) => 1827 ADP + albumin + 2425 H+ + 1827 Pi + 63 tRNA(ala) + 27 tRNA(arg) + 17 tRNA(asn) + 36 tRNA(asp) + 35 tRNA(cys) + 20 tRNA(gln) + 62 tRNA(glu) + 13 tRNA(gly) + 16 tRNA(his) + 9 tRNA(ile) + 64 tRNA(leu) + 60 tRNA(lys) + 7 tRNA(met) + 35 tRNA(phe) + 24 tRNA(pro) + 28 tRNA(ser) + 29 tRNA(thr) + 2 tRNA(trp) + 19 tRNA(tyr) + 43 tRNA(val) in the cytosol. albumin (glycyl-tRNA(gly)), encoded by ALB.
- 1269 ATP + 16 glycyl-tRNA(gly) + 1270 H2O + 34 L-alanyl-tRNA(ala) + 16 L-arginyl-tRNA(arg) + 19 L-asparaginyl-tRNA(asn) + 25 L-aspartyl-tRNA(asp) + 3 L-cysteinyl-tRNA(cys) + 17 L-glutaminyl-tRNA(gln) + 29 L-glutamyl-tRNA(glu) + 9 L-histidyl-tRNA(his) + 20 L-isoleucyl-tRNA(ile) + 59 L-leucyl-tRNA(leu) + 26 L-lysyl-tRNA(lys) + 14 L-methionyl-tRNA(met) + 25 L-phenylalanyl-tRNA(phe) + 16 L-prolyl-tRNA(pro) + 30 L-seryl-tRNA(ser) + 29 L-threonyl-tRNA(thr) + 3 L-tryptophanyl-tRNA(trp) + 9 L-tyrosyl-tRNA(tyr) + 24 L-valyl-tRNA(val) => 1269 ADP + antichymotrypsin + 1680 H+ + 1269 Pi + 34 tRNA(ala) + 16 tRNA(arg) + 19 tRNA(asn) + 25 tRNA(asp) + 3 tRNA(cys) + 17 tRNA(gln) + 29 tRNA(glu) + 16 tRNA(gly) + 9 tRNA(his) + 20 tRNA(ile) + 59 tRNA(leu) + 26 tRNA(lys) + 14 tRNA(met) + 25 tRNA(phe) + 16 tRNA(pro) + 30 tRNA(ser) + 29 tRNA(thr) + 3 tRNA(trp) + 9 tRNA(tyr) + 24 tRNA(val) in the cytosol. serpin (glycyl-tRNA(gly)), encoded by SERPINA3.
- 1254 ATP + 24 glycyl-tRNA(gly) + 1255 H2O + 26 L-alanyl-tRNA(ala) + 7 L-arginyl-tRNA(arg) + 19 L-asparaginyl-tRNA(asn) + 24 L-aspartyl-tRNA(asp) + 3 L-cysteinyl-tRNA(cys) + 18 L-glutaminyl-tRNA(gln) + 32 L-glutamyl-tRNA(glu) + 13 L-histidyl-tRNA(his) + 20 L-isoleucyl-tRNA(ile) + 51 L-leucyl-tRNA(leu) + 34 L-lysyl-tRNA(lys) + 10 L-methionyl-tRNA(met) + 27 L-phenylalanyl-tRNA(phe) + 19 L-prolyl-tRNA(pro) + 25 L-seryl-tRNA(ser) + 30 L-threonyl-tRNA(thr) + 3 L-tryptophanyl-tRNA(trp) + 6 L-tyrosyl-tRNA(tyr) + 27 L-valyl-tRNA(val) => 1254 ADP + antitrypsin + 1657 H+ + 1254 Pi + 26 tRNA(ala) + 7 tRNA(arg) + 19 tRNA(asn) + 24 tRNA(asp) + 3 tRNA(cys) + 18 tRNA(gln) + 32 tRNA(glu) + 24 tRNA(gly) + 13 tRNA(his) + 20 tRNA(ile) + 51 tRNA(leu) + 34 tRNA(lys) + 10 tRNA(met) + 27 tRNA(phe) + 19 tRNA(pro) + 25 tRNA(ser) + 30 tRNA(thr) + 3 tRNA(trp) + 6 tRNA(tyr) + 27 tRNA(val) in the cytosol. serpin (glycyl-tRNA(gly)), encoded by SERPINA1.
- 13683 ATP + 207 glycyl-tRNA(gly) + 13684 H2O + 275 L-alanyl-tRNA(ala) + 150 L-arginyl-tRNA(arg) + 247 L-asparaginyl-tRNA(asn) + 233 L-aspartyl-tRNA(asp) + 25 L-cysteinyl-tRNA(cys) + 230 L-glutaminyl-tRNA(gln) + 298 L-glutamyl-tRNA(glu) + 115 L-histidyl-tRNA(his) + 285 L-isoleucyl-tRNA(ile) + 533 L-leucyl-tRNA(leu) + 357 L-lysyl-tRNA(lys) + 79 L-methionyl-tRNA(met) + 224 L-phenylalanyl-tRNA(phe) + 171 L-prolyl-tRNA(pro) + 392 L-seryl-tRNA(ser) + 300 L-threonyl-tRNA(thr) + 37 L-tryptophanyl-tRNA(trp) + 151 L-tyrosyl-tRNA(tyr) + 252 L-valyl-tRNA(val) => 13683 ADP + apoB100 + 18220 H+ + 13683 Pi + 275 tRNA(ala) + 150 tRNA(arg) + 247 tRNA(asn) + 233 tRNA(asp) + 25 tRNA(cys) + 230 tRNA(gln) + 298 tRNA(glu) + 207 tRNA(gly) + 115 tRNA(his) + 285 tRNA(ile) + 533 tRNA(leu) + 357 tRNA(lys) + 79 tRNA(met) + 224 tRNA(phe) + 171 tRNA(pro) + 392 tRNA(ser) + 300 tRNA(thr) + 37 tRNA(trp) + 151 tRNA(tyr) + 252 tRNA(val) in the cytosol. apolipoprotein B (glycyl-tRNA(gly)), encoded by APOB.
- 372 ATP + 6 glycyl-tRNA(gly) + 373 H2O + 11 L-alanyl-tRNA(ala) + 9 L-arginyl-tRNA(arg) + L-asparaginyl-tRNA(asn) + 8 L-aspartyl-tRNA(asp) + 2 L-cysteinyl-tRNA(cys) + 7 L-glutaminyl-tRNA(gln) + 5 L-glutamyl-tRNA(glu) + L-histidyl-tRNA(his) + 4 L-isoleucyl-tRNA(ile) + 20 L-leucyl-tRNA(leu) + 4 L-lysyl-tRNA(lys) + 5 L-methionyl-tRNA(met) + 3 L-phenylalanyl-tRNA(phe) + 9 L-prolyl-tRNA(pro) + 8 L-seryl-tRNA(ser) + 6 L-threonyl-tRNA(thr) + 4 L-tyrosyl-tRNA(tyr) + 11 L-valyl-tRNA(val) => 372 ADP + apo-[ACP] + 496 H+ + 372 Pi + 11 tRNA(ala) + 9 tRNA(arg) + tRNA(asn) + 8 tRNA(asp) + 2 tRNA(cys) + 7 tRNA(gln) + 5 tRNA(glu) + 6 tRNA(gly) + tRNA(his) + 4 tRNA(ile) + 20 tRNA(leu) + 4 tRNA(lys) + 5 tRNA(met) + 3 tRNA(phe) + 9 tRNA(pro) + 8 tRNA(ser) + 6 tRNA(thr) + 4 tRNA(tyr) + 11 tRNA(val) in the cytosol. glycyl-tRNA(gly) phosphorylation, no gene assigned.
- 261 ATP + 3 glycyl-tRNA(gly) + 262 H2O + 3 L-alanyl-tRNA(ala) + L-arginyl-tRNA(arg) + L-asparaginyl-tRNA(asn) + 13 L-aspartyl-tRNA(asp) + L-cysteinyl-tRNA(cys) + 3 L-glutaminyl-tRNA(gln) + 9 L-glutamyl-tRNA(glu) + L-histidyl-tRNA(his) + 8 L-isoleucyl-tRNA(ile) + 10 L-leucyl-tRNA(leu) + 7 L-lysyl-tRNA(lys) + 5 L-methionyl-tRNA(met) + 3 L-phenylalanyl-tRNA(phe) + 5 L-prolyl-tRNA(pro) + 3 L-seryl-tRNA(ser) + L-threonyl-tRNA(thr) + 4 L-tyrosyl-tRNA(tyr) + 6 L-valyl-tRNA(val) => 261 ADP + 334 H+ + mitoApo-[ACP] + 261 Pi + 3 tRNA(ala) + tRNA(arg) + tRNA(asn) + 13 tRNA(asp) + tRNA(cys) + 3 tRNA(gln) + 9 tRNA(glu) + 3 tRNA(gly) + tRNA(his) + 8 tRNA(ile) + 10 tRNA(leu) + 7 tRNA(lys) + 5 tRNA(met) + 3 tRNA(phe) + 5 tRNA(pro) + 3 tRNA(ser) + tRNA(thr) + 4 tRNA(tyr) + 6 tRNA(val) in the cytosol. glycyl-tRNA(gly) phosphorylation, no gene assigned.
- 249 ATP + 3 glycyl-tRNA(gly) + 250 H2O + 5 L-alanyl-tRNA(ala) + 4 L-arginyl-tRNA(arg) + L-asparaginyl-tRNA(asn) + 4 L-aspartyl-tRNA(asp) + 3 L-glutaminyl-tRNA(gln) + 8 L-glutamyl-tRNA(glu) + 4 L-isoleucyl-tRNA(ile) + 12 L-leucyl-tRNA(leu) + 9 L-lysyl-tRNA(lys) + 2 L-methionyl-tRNA(met) + 4 L-phenylalanyl-tRNA(phe) + 4 L-prolyl-tRNA(pro) + 9 L-seryl-tRNA(ser) + 3 L-threonyl-tRNA(thr) + L-tryptophanyl-tRNA(trp) + 7 L-valyl-tRNA(val) => 249 ADP + apoC1 + 333 H+ + 249 Pi + 5 tRNA(ala) + 4 tRNA(arg) + tRNA(asn) + 4 tRNA(asp) + 3 tRNA(gln) + 8 tRNA(glu) + 3 tRNA(gly) + 4 tRNA(ile) + 12 tRNA(leu) + 9 tRNA(lys) + 2 tRNA(met) + 4 tRNA(phe) + 4 tRNA(pro) + 9 tRNA(ser) + 3 tRNA(thr) + tRNA(trp) + 7 tRNA(val) in the cytosol. apolipoprotein C1 (glycyl-tRNA(gly)), encoded by APOC1.
- 303 ATP + 5 glycyl-tRNA(gly) + 304 H2O + 7 L-alanyl-tRNA(ala) + 2 L-arginyl-tRNA(arg) + L-asparaginyl-tRNA(asn) + 4 L-aspartyl-tRNA(asp) + 8 L-glutaminyl-tRNA(gln) + 8 L-glutamyl-tRNA(glu) + L-isoleucyl-tRNA(ile) + 15 L-leucyl-tRNA(leu) + 6 L-lysyl-tRNA(lys) + 3 L-methionyl-tRNA(met) + 4 L-phenylalanyl-tRNA(phe) + 5 L-prolyl-tRNA(pro) + 9 L-seryl-tRNA(ser) + 10 L-threonyl-tRNA(thr) + L-tryptophanyl-tRNA(trp) + 5 L-tyrosyl-tRNA(tyr) + 7 L-valyl-tRNA(val) => 303 ADP + apoC2 + 400 H+ + 303 Pi + 7 tRNA(ala) + 2 tRNA(arg) + tRNA(asn) + 4 tRNA(asp) + 8 tRNA(gln) + 8 tRNA(glu) + 5 tRNA(gly) + tRNA(ile) + 15 tRNA(leu) + 6 tRNA(lys) + 3 tRNA(met) + 4 tRNA(phe) + 5 tRNA(pro) + 9 tRNA(ser) + 10 tRNA(thr) + tRNA(trp) + 5 tRNA(tyr) + 7 tRNA(val) in the cytosol. apolipoprotein C2 (glycyl-tRNA(gly)), encoded by APOC2.
- 297 ATP + 3 glycyl-tRNA(gly) + 298 H2O + 15 L-alanyl-tRNA(ala) + 4 L-arginyl-tRNA(arg) + 7 L-aspartyl-tRNA(asp) + 6 L-glutaminyl-tRNA(gln) + 5 L-glutamyl-tRNA(glu) + L-histidyl-tRNA(his) + 11 L-leucyl-tRNA(leu) + 6 L-lysyl-tRNA(lys) + 3 L-methionyl-tRNA(met) + 4 L-phenylalanyl-tRNA(phe) + 3 L-prolyl-tRNA(pro) + 12 L-seryl-tRNA(ser) + 5 L-threonyl-tRNA(thr) + 3 L-tryptophanyl-tRNA(trp) + 2 L-tyrosyl-tRNA(tyr) + 9 L-valyl-tRNA(val) => 297 ADP + apoC3 + 394 H+ + 297 Pi + 15 tRNA(ala) + 4 tRNA(arg) + 7 tRNA(asp) + 6 tRNA(gln) + 5 tRNA(glu) + 3 tRNA(gly) + tRNA(his) + 11 tRNA(leu) + 6 tRNA(lys) + 3 tRNA(met) + 4 tRNA(phe) + 3 tRNA(pro) + 12 tRNA(ser) + 5 tRNA(thr) + 3 tRNA(trp) + 2 tRNA(tyr) + 9 tRNA(val) in the cytosol. apolipoprotein C3 (glycyl-tRNA(gly)), encoded by APOC3.
- 8022 ATP + 262 glycyl-tRNA(gly) + 8023 H2O + 134 L-alanyl-tRNA(ala) + 134 L-arginyl-tRNA(arg) + 138 L-asparaginyl-tRNA(asn) + 176 L-aspartyl-tRNA(asp) + 48 L-cysteinyl-tRNA(cys) + 110 L-glutaminyl-tRNA(gln) + 186 L-glutamyl-tRNA(glu) + 62 L-histidyl-tRNA(his) + 104 L-isoleucyl-tRNA(ile) + 166 L-leucyl-tRNA(leu) + 154 L-lysyl-tRNA(lys) + 48 L-methionyl-tRNA(met) + 98 L-phenylalanyl-tRNA(phe) + 114 L-prolyl-tRNA(pro) + 278 L-seryl-tRNA(ser) + 182 L-threonyl-tRNA(thr) + 60 L-tryptophanyl-tRNA(trp) + 98 L-tyrosyl-tRNA(tyr) + 122 L-valyl-tRNA(val) => 8022 ADP + fibrinogen + 10622 H+ + 8022 Pi + 134 tRNA(ala) + 134 tRNA(arg) + 138 tRNA(asn) + 176 tRNA(asp) + 48 tRNA(cys) + 110 tRNA(gln) + 186 tRNA(glu) + 262 tRNA(gly) + 62 tRNA(his) + 104 tRNA(ile) + 166 tRNA(leu) + 154 tRNA(lys) + 48 tRNA(met) + 98 tRNA(phe) + 114 tRNA(pro) + 278 tRNA(ser) + 182 tRNA(thr) + 60 tRNA(trp) + 98 tRNA(tyr) + 122 tRNA(val) in the cytosol. fibrinogen alpha chain (glycyl-tRNA(gly)), encoded by FGA.
- 1218 ATP + 31 glycyl-tRNA(gly) + 1219 H2O + 30 L-alanyl-tRNA(ala) + 9 L-arginyl-tRNA(arg) + 21 L-asparaginyl-tRNA(asn) + 25 L-aspartyl-tRNA(asp) + 12 L-cysteinyl-tRNA(cys) + 17 L-glutaminyl-tRNA(gln) + 25 L-glutamyl-tRNA(glu) + 13 L-histidyl-tRNA(his) + 18 L-isoleucyl-tRNA(ile) + 31 L-leucyl-tRNA(leu) + 35 L-lysyl-tRNA(lys) + 5 L-methionyl-tRNA(met) + 8 L-phenylalanyl-tRNA(phe) + 21 L-prolyl-tRNA(pro) + 18 L-seryl-tRNA(ser) + 22 L-threonyl-tRNA(thr) + 8 L-tryptophanyl-tRNA(trp) + 21 L-tyrosyl-tRNA(tyr) + 36 L-valyl-tRNA(val) => 1218 ADP + 1618 H+ + haptoglobin + 1218 Pi + 30 tRNA(ala) + 9 tRNA(arg) + 21 tRNA(asn) + 25 tRNA(asp) + 12 tRNA(cys) + 17 tRNA(gln) + 25 tRNA(glu) + 31 tRNA(gly) + 13 tRNA(his) + 18 tRNA(ile) + 31 tRNA(leu) + 35 tRNA(lys) + 5 tRNA(met) + 8 tRNA(phe) + 21 tRNA(pro) + 18 tRNA(ser) + 22 tRNA(thr) + 8 tRNA(trp) + 21 tRNA(tyr) + 36 tRNA(val) in the cytosol. glycyl-tRNA(gly) phosphorylation, no gene assigned.
- 2430 ATP + 62 glycyl-tRNA(gly) + 2431 H2O + 37 L-alanyl-tRNA(ala) + 42 L-arginyl-tRNA(arg) + 40 L-asparaginyl-tRNA(asn) + 36 L-aspartyl-tRNA(asp) + 48 L-cysteinyl-tRNA(cys) + 31 L-glutaminyl-tRNA(gln) + 56 L-glutamyl-tRNA(glu) + 24 L-histidyl-tRNA(his) + 22 L-isoleucyl-tRNA(ile) + 48 L-leucyl-tRNA(leu) + 49 L-lysyl-tRNA(lys) + 11 L-methionyl-tRNA(met) + 21 L-phenylalanyl-tRNA(phe) + 69 L-prolyl-tRNA(pro) + 56 L-seryl-tRNA(ser) + 61 L-threonyl-tRNA(thr) + 19 L-tryptophanyl-tRNA(trp) + 30 L-tyrosyl-tRNA(tyr) + 48 L-valyl-tRNA(val) => 2430 ADP + 3239 H+ + 2430 Pi + plasminogen + 37 tRNA(ala) + 42 tRNA(arg) + 40 tRNA(asn) + 36 tRNA(asp) + 48 tRNA(cys) + 31 tRNA(gln) + 56 tRNA(glu) + 62 tRNA(gly) + 24 tRNA(his) + 22 tRNA(ile) + 48 tRNA(leu) + 49 tRNA(lys) + 11 tRNA(met) + 21 tRNA(phe) + 69 tRNA(pro) + 56 tRNA(ser) + 61 tRNA(thr) + 19 tRNA(trp) + 30 tRNA(tyr) + 48 tRNA(val) in the cytosol. plasminogen (glycyl-tRNA(gly)) (EC 3.4.21.7), encoded by PLG.
- 1866 ATP + 49 glycyl-tRNA(gly) + 1867 H2O + 42 L-alanyl-tRNA(ala) + 44 L-arginyl-tRNA(arg) + 25 L-asparaginyl-tRNA(asn) + 35 L-aspartyl-tRNA(asp) + 26 L-cysteinyl-tRNA(cys) + 26 L-glutaminyl-tRNA(gln) + 51 L-glutamyl-tRNA(glu) + 13 L-histidyl-tRNA(his) + 22 L-isoleucyl-tRNA(ile) + 51 L-leucyl-tRNA(leu) + 29 L-lysyl-tRNA(lys) + 9 L-methionyl-tRNA(met) + 21 L-phenylalanyl-tRNA(phe) + 33 L-prolyl-tRNA(pro) + 38 L-seryl-tRNA(ser) + 36 L-threonyl-tRNA(thr) + 14 L-tryptophanyl-tRNA(trp) + 21 L-tyrosyl-tRNA(tyr) + 37 L-valyl-tRNA(val) => 1866 ADP + 2475 H+ + 1866 Pi + prothrombin + 42 tRNA(ala) + 44 tRNA(arg) + 25 tRNA(asn) + 35 tRNA(asp) + 26 tRNA(cys) + 26 tRNA(gln) + 51 tRNA(glu) + 49 tRNA(gly) + 13 tRNA(his) + 22 tRNA(ile) + 51 tRNA(leu) + 29 tRNA(lys) + 9 tRNA(met) + 21 tRNA(phe) + 33 tRNA(pro) + 38 tRNA(ser) + 36 tRNA(thr) + 14 tRNA(trp) + 21 tRNA(tyr) + 37 tRNA(val) in the cytosol. coagulation factor II, thrombin (glycyl-tRNA(gly)) (EC 3.4.21.5), encoded by F2.
- 2094 ATP + 52 glycyl-tRNA(gly) + 2095 H2O + 61 L-alanyl-tRNA(ala) + 27 L-arginyl-tRNA(arg) + 34 L-asparaginyl-tRNA(asn) + 45 L-aspartyl-tRNA(asp) + 40 L-cysteinyl-tRNA(cys) + 17 L-glutaminyl-tRNA(gln) + 42 L-glutamyl-tRNA(glu) + 19 L-histidyl-tRNA(his) + 15 L-isoleucyl-tRNA(ile) + 65 L-leucyl-tRNA(leu) + 58 L-lysyl-tRNA(lys) + 10 L-methionyl-tRNA(met) + 28 L-phenylalanyl-tRNA(phe) + 32 L-prolyl-tRNA(pro) + 41 L-seryl-tRNA(ser) + 30 L-threonyl-tRNA(thr) + 8 L-tryptophanyl-tRNA(trp) + 26 L-tyrosyl-tRNA(tyr) + 48 L-valyl-tRNA(val) => MAM00186c + 2094 ADP + 2790 H+ + 2094 Pi + 61 tRNA(ala) + 27 tRNA(arg) + 34 tRNA(asn) + 45 tRNA(asp) + 40 tRNA(cys) + 17 tRNA(gln) + 42 tRNA(glu) + 52 tRNA(gly) + 19 tRNA(his) + 15 tRNA(ile) + 65 tRNA(leu) + 58 tRNA(lys) + 10 tRNA(met) + 28 tRNA(phe) + 32 tRNA(pro) + 41 tRNA(ser) + 30 tRNA(thr) + 8 tRNA(trp) + 26 tRNA(tyr) + 48 tRNA(val) in the cytosol. transferrin receptor (glycyl-tRNA(gly)), encoded by TFRC.
- 951 ATP + 18 glycyl-tRNA(gly) + 952 H2O + 39 L-alanyl-tRNA(ala) + 34 L-arginyl-tRNA(arg) + L-asparaginyl-tRNA(asn) + 11 L-aspartyl-tRNA(asp) + 2 L-cysteinyl-tRNA(cys) + 32 L-glutaminyl-tRNA(gln) + 40 L-glutamyl-tRNA(glu) + 2 L-histidyl-tRNA(his) + 2 L-isoleucyl-tRNA(ile) + 41 L-leucyl-tRNA(leu) + 13 L-lysyl-tRNA(lys) + 8 L-methionyl-tRNA(met) + 4 L-phenylalanyl-tRNA(phe) + 8 L-prolyl-tRNA(pro) + 14 L-seryl-tRNA(ser) + 12 L-threonyl-tRNA(thr) + 8 L-tryptophanyl-tRNA(trp) + 4 L-tyrosyl-tRNA(tyr) + 24 L-valyl-tRNA(val) => 951 ADP + apoE + 1264 H+ + 951 Pi + 39 tRNA(ala) + 34 tRNA(arg) + tRNA(asn) + 11 tRNA(asp) + 2 tRNA(cys) + 32 tRNA(gln) + 40 tRNA(glu) + 18 tRNA(gly) + 2 tRNA(his) + 2 tRNA(ile) + 41 tRNA(leu) + 13 tRNA(lys) + 8 tRNA(met) + 4 tRNA(phe) + 8 tRNA(pro) + 14 tRNA(ser) + 12 tRNA(thr) + 8 tRNA(trp) + 4 tRNA(tyr) + 24 tRNA(val) in the cytosol. apolipoprotein E (glycyl-tRNA(gly)), encoded by APOE.
- 801 ATP + 11 glycyl-tRNA(gly) + 802 H2O + 23 L-alanyl-tRNA(ala) + 17 L-arginyl-tRNA(arg) + 5 L-asparaginyl-tRNA(asn) + 16 L-aspartyl-tRNA(asp) + 19 L-glutaminyl-tRNA(gln) + 30 L-glutamyl-tRNA(glu) + 6 L-histidyl-tRNA(his) + 41 L-leucyl-tRNA(leu) + 22 L-lysyl-tRNA(lys) + 4 L-methionyl-tRNA(met) + 8 L-phenylalanyl-tRNA(phe) + 10 L-prolyl-tRNA(pro) + 16 L-seryl-tRNA(ser) + 12 L-threonyl-tRNA(thr) + 5 L-tryptophanyl-tRNA(trp) + 7 L-tyrosyl-tRNA(tyr) + 15 L-valyl-tRNA(val) => 801 ADP + apoA1 + 1061 H+ + 801 Pi + 23 tRNA(ala) + 17 tRNA(arg) + 5 tRNA(asn) + 16 tRNA(asp) + 19 tRNA(gln) + 30 tRNA(glu) + 11 tRNA(gly) + 6 tRNA(his) + 41 tRNA(leu) + 22 tRNA(lys) + 4 tRNA(met) + 8 tRNA(phe) + 10 tRNA(pro) + 16 tRNA(ser) + 12 tRNA(thr) + 5 tRNA(trp) + 7 tRNA(tyr) + 15 tRNA(val) in the cytosol. bone morphogenetic protein (glycyl-tRNA(gly)) (EC 3.4.24.19), encoded by BMP1.
- 315 ATP + 5 glycyl-tRNA(gly) + 316 H2O + 8 L-alanyl-tRNA(ala) + 3 L-asparaginyl-tRNA(asn) + 7 L-aspartyl-tRNA(asp) + 5 L-cysteinyl-tRNA(cys) + 5 L-glutaminyl-tRNA(gln) + 10 L-glutamyl-tRNA(glu) + L-histidyl-tRNA(his) + 4 L-isoleucyl-tRNA(ile) + 6 L-leucyl-tRNA(leu) + 12 L-lysyl-tRNA(lys) + 3 L-methionyl-tRNA(met) + 9 L-phenylalanyl-tRNA(phe) + 3 L-prolyl-tRNA(pro) + 7 L-seryl-tRNA(ser) + 4 L-threonyl-tRNA(thr) + L-tryptophanyl-tRNA(trp) + L-tyrosyl-tRNA(tyr) + 11 L-valyl-tRNA(val) => 315 ADP + 415 H+ + 315 Pi + thioredoxin + 8 tRNA(ala) + 3 tRNA(asn) + 7 tRNA(asp) + 5 tRNA(cys) + 5 tRNA(gln) + 10 tRNA(glu) + 5 tRNA(gly) + tRNA(his) + 4 tRNA(ile) + 6 tRNA(leu) + 12 tRNA(lys) + 3 tRNA(met) + 9 tRNA(phe) + 3 tRNA(pro) + 7 tRNA(ser) + 4 tRNA(thr) + tRNA(trp) + tRNA(tyr) + 11 tRNA(val) in the cytosol. glycyl-tRNA(gly) phosphorylation, no gene assigned. PMID 14702039, 15164053, 16097034, 1874447, 1998498, 2176490, 2785919, 3170595.
- 498 ATP + 10 glycyl-tRNA(gly) + 499 H2O + 11 L-alanyl-tRNA(ala) + 9 L-arginyl-tRNA(arg) + 4 L-asparaginyl-tRNA(asn) + 12 L-aspartyl-tRNA(asp) + 3 L-cysteinyl-tRNA(cys) + 10 L-glutaminyl-tRNA(gln) + 6 L-glutamyl-tRNA(glu) + 3 L-histidyl-tRNA(his) + 9 L-isoleucyl-tRNA(ile) + 15 L-leucyl-tRNA(leu) + 11 L-lysyl-tRNA(lys) + 4 L-methionyl-tRNA(met) + 6 L-phenylalanyl-tRNA(phe) + 12 L-prolyl-tRNA(pro) + 8 L-seryl-tRNA(ser) + 12 L-threonyl-tRNA(thr) + 2 L-tryptophanyl-tRNA(trp) + 2 L-tyrosyl-tRNA(tyr) + 17 L-valyl-tRNA(val) => 498 ADP + 666 H+ + mitothioredoxin + 498 Pi + 11 tRNA(ala) + 9 tRNA(arg) + 4 tRNA(asn) + 12 tRNA(asp) + 3 tRNA(cys) + 10 tRNA(gln) + 6 tRNA(glu) + 10 tRNA(gly) + 3 tRNA(his) + 9 tRNA(ile) + 15 tRNA(leu) + 11 tRNA(lys) + 4 tRNA(met) + 6 tRNA(phe) + 12 tRNA(pro) + 8 tRNA(ser) + 12 tRNA(thr) + 2 tRNA(trp) + 2 tRNA(tyr) + 17 tRNA(val) in the cytosol. glycyl-tRNA(gly) phosphorylation, no gene assigned. PMID 10591208, 12032145, 12080052, 15461802, 15489334, 16195549.
- 855 ATP + 21 glycyl-tRNA(gly) + 856 H2O + 21 L-alanyl-tRNA(ala) + 20 L-arginyl-tRNA(arg) + 11 L-asparaginyl-tRNA(asn) + 10 L-aspartyl-tRNA(asp) + 5 L-cysteinyl-tRNA(cys) + 17 L-glutaminyl-tRNA(gln) + 22 L-glutamyl-tRNA(glu) + 6 L-histidyl-tRNA(his) + 10 L-isoleucyl-tRNA(ile) + 31 L-leucyl-tRNA(leu) + 19 L-lysyl-tRNA(lys) + 12 L-methionyl-tRNA(met) + 6 L-phenylalanyl-tRNA(phe) + 12 L-prolyl-tRNA(pro) + 20 L-seryl-tRNA(ser) + 12 L-threonyl-tRNA(thr) + 5 L-tryptophanyl-tRNA(trp) + 4 L-tyrosyl-tRNA(tyr) + 21 L-valyl-tRNA(val) => 855 ADP + 1147 H+ + 855 Pi + STAR + 21 tRNA(ala) + 20 tRNA(arg) + 11 tRNA(asn) + 10 tRNA(asp) + 5 tRNA(cys) + 17 tRNA(gln) + 22 tRNA(glu) + 21 tRNA(gly) + 6 tRNA(his) + 10 tRNA(ile) + 31 tRNA(leu) + 19 tRNA(lys) + 12 tRNA(met) + 6 tRNA(phe) + 12 tRNA(pro) + 20 tRNA(ser) + 12 tRNA(thr) + 5 tRNA(trp) + 4 tRNA(tyr) + 21 tRNA(val) in the cytosol. glycyl-tRNA(gly) phosphorylation, no gene assigned.
- 579 ATP + 13 glycyl-tRNA(gly) + 580 H2O + 10 L-alanyl-tRNA(ala) + 4 L-arginyl-tRNA(arg) + 3 L-asparaginyl-tRNA(asn) + 9 L-aspartyl-tRNA(asp) + 8 L-cysteinyl-tRNA(cys) + 4 L-glutaminyl-tRNA(gln) + 11 L-glutamyl-tRNA(glu) + 3 L-histidyl-tRNA(his) + 12 L-isoleucyl-tRNA(ile) + 28 L-leucyl-tRNA(leu) + 11 L-lysyl-tRNA(lys) + 4 L-methionyl-tRNA(met) + 5 L-phenylalanyl-tRNA(phe) + 19 L-prolyl-tRNA(pro) + 20 L-seryl-tRNA(ser) + 10 L-threonyl-tRNA(thr) + 3 L-tryptophanyl-tRNA(trp) + 4 L-tyrosyl-tRNA(tyr) + 12 L-valyl-tRNA(val) => 579 ADP + GM2A + 767 H+ + 579 Pi + 10 tRNA(ala) + 4 tRNA(arg) + 3 tRNA(asn) + 9 tRNA(asp) + 8 tRNA(cys) + 4 tRNA(gln) + 11 tRNA(glu) + 13 tRNA(gly) + 3 tRNA(his) + 12 tRNA(ile) + 28 tRNA(leu) + 11 tRNA(lys) + 4 tRNA(met) + 5 tRNA(phe) + 19 tRNA(pro) + 20 tRNA(ser) + 10 tRNA(thr) + 3 tRNA(trp) + 4 tRNA(tyr) + 12 tRNA(val) in the cytosol. glycyl-tRNA(gly) phosphorylation, no gene assigned.
- 975 ATP + 28 glycyl-tRNA(gly) + 976 H2O + 38 L-alanyl-tRNA(ala) + 23 L-arginyl-tRNA(arg) + 5 L-asparaginyl-tRNA(asn) + 14 L-aspartyl-tRNA(asp) + 6 L-cysteinyl-tRNA(cys) + 7 L-glutaminyl-tRNA(gln) + 15 L-glutamyl-tRNA(glu) + 10 L-histidyl-tRNA(his) + 6 L-isoleucyl-tRNA(ile) + 37 L-leucyl-tRNA(leu) + 14 L-lysyl-tRNA(lys) + 14 L-methionyl-tRNA(met) + 10 L-phenylalanyl-tRNA(phe) + 26 L-prolyl-tRNA(pro) + 25 L-seryl-tRNA(ser) + 10 L-threonyl-tRNA(thr) + 3 L-tryptophanyl-tRNA(trp) + 14 L-tyrosyl-tRNA(tyr) + 20 L-valyl-tRNA(val) => 975 ADP + apocytochrome-C + 1308 H+ + 975 Pi + 38 tRNA(ala) + 23 tRNA(arg) + 5 tRNA(asn) + 14 tRNA(asp) + 6 tRNA(cys) + 7 tRNA(gln) + 15 tRNA(glu) + 28 tRNA(gly) + 10 tRNA(his) + 6 tRNA(ile) + 37 tRNA(leu) + 14 tRNA(lys) + 14 tRNA(met) + 10 tRNA(phe) + 26 tRNA(pro) + 25 tRNA(ser) + 10 tRNA(thr) + 3 tRNA(trp) + 14 tRNA(tyr) + 20 tRNA(val) in the cytosol. glycyl-tRNA(gly) phosphorylation, no gene assigned.
- 1050 ATP + 18 glycyl-tRNA(gly) + 1051 H2O + 22 L-alanyl-tRNA(ala) + 12 L-arginyl-tRNA(arg) + 12 L-asparaginyl-tRNA(asn) + 26 L-aspartyl-tRNA(asp) + 6 L-cysteinyl-tRNA(cys) + 14 L-glutaminyl-tRNA(gln) + 15 L-glutamyl-tRNA(glu) + 9 L-histidyl-tRNA(his) + 12 L-isoleucyl-tRNA(ile) + 39 L-leucyl-tRNA(leu) + 18 L-lysyl-tRNA(lys) + 8 L-methionyl-tRNA(met) + 20 L-phenylalanyl-tRNA(phe) + 15 L-prolyl-tRNA(pro) + 31 L-seryl-tRNA(ser) + 25 L-threonyl-tRNA(thr) + 7 L-tryptophanyl-tRNA(trp) + 13 L-tyrosyl-tRNA(tyr) + 28 L-valyl-tRNA(val) => 1050 ADP + glycogenin + 1389 H+ + 1050 Pi + 22 tRNA(ala) + 12 tRNA(arg) + 12 tRNA(asn) + 26 tRNA(asp) + 6 tRNA(cys) + 14 tRNA(gln) + 15 tRNA(glu) + 18 tRNA(gly) + 9 tRNA(his) + 12 tRNA(ile) + 39 tRNA(leu) + 18 tRNA(lys) + 8 tRNA(met) + 20 tRNA(phe) + 15 tRNA(pro) + 31 tRNA(ser) + 25 tRNA(thr) + 7 tRNA(trp) + 13 tRNA(tyr) + 28 tRNA(val) in the cytosol. glycyl-tRNA(gly) phosphorylation, no gene assigned. PMID 10395894, 10721716, 15489334, 8602861, 8661012.
- 1425 ATP + 32 glycyl-tRNA(gly) + 1426 H2O + 34 L-alanyl-tRNA(ala) + 22 L-arginyl-tRNA(arg) + 20 L-asparaginyl-tRNA(asn) + 22 L-aspartyl-tRNA(asp) + 10 L-cysteinyl-tRNA(cys) + 13 L-glutaminyl-tRNA(gln) + 31 L-glutamyl-tRNA(glu) + 16 L-histidyl-tRNA(his) + 25 L-isoleucyl-tRNA(ile) + 38 L-leucyl-tRNA(leu) + 35 L-lysyl-tRNA(lys) + 7 L-methionyl-tRNA(met) + 21 L-phenylalanyl-tRNA(phe) + 20 L-prolyl-tRNA(pro) + 43 L-seryl-tRNA(ser) + 25 L-threonyl-tRNA(thr) + 9 L-tryptophanyl-tRNA(trp) + 17 L-tyrosyl-tRNA(tyr) + 35 L-valyl-tRNA(val) => 1425 ADP + 1904 H+ + LPL + 1425 Pi + 34 tRNA(ala) + 22 tRNA(arg) + 20 tRNA(asn) + 22 tRNA(asp) + 10 tRNA(cys) + 13 tRNA(gln) + 31 tRNA(glu) + 32 tRNA(gly) + 16 tRNA(his) + 25 tRNA(ile) + 38 tRNA(leu) + 35 tRNA(lys) + 7 tRNA(met) + 21 tRNA(phe) + 20 tRNA(pro) + 43 tRNA(ser) + 25 tRNA(thr) + 9 tRNA(trp) + 17 tRNA(tyr) + 35 tRNA(val) in the cytosol. glycyl-tRNA(gly) phosphorylation, no gene assigned.
- 0.6 alanine + 0.377 arginine + 0.2881 asparagine + 0.359 aspartate + 0.145 cysteine + 0.386 glutamate + 0.322 glutamine + 0.538 glycine + 0.143 histidine + 0.324 isoleucine + 0.564 leucine + 0.57 lysine + 0.138 methionine + 0.219 phenylalanine + 0.313 proline + 0.43 serine + 0.386 threonine + 0.044 tryptophan + 0.182 tyrosine + 0.416 valine => [protein] in the cytosol. PROTEIN_BS, no gene assigned.

Genes: ALB, SERPINA3, SERPINA1, APOB, APOC1, APOC2, APOC3, FGA, PLG, F2, TFRC, APOE, BMP1

Subsystem: Protein assembly